Degradation of aromatic compounds - Chryseobacterium capnotolerans
KEGG pathway ccao01220
Organism: Chryseobacterium capnotolerans (Prokaryotes > Bacteria > Bacteroidota > Chryseobacterium)
Projected from a reference pathway through KEGG orthologs, so not all of it need apply to this organism.
Class: Pathway map

Reactions:
2-Carboxy-2,5-dihydro-5-oxofuran-2-acetate => 2-Oxo-2,3-dihydrofuran-5-acetate. 2-Carboxy-2,5-dihydro-5-oxofuran-2-acetate <=> 2-Oxo-2,3-dihydrofuran-5-acetate + CO2 (R03470, EC 4.1.1.44). Catalysed by 4-carboxymuconolactone decarboxylase: H5J24_06425.
1-Hydroxymethylnaphthalene => 1-Naphthaldehyde. 1-Hydroxymethylnaphthalene + NAD+ <=> 1-Naphthaldehyde + NADH + H+ (R06917, EC 1.1.1.1). Catalysed by alcohol dehydrogenase, propanol-preferring: adhP (H5J24_04240).
(2-Naphthyl)methanol => 2-Naphthaldehyde. (2-Naphthyl)methanol + NAD+ <=> 2-Naphthaldehyde + NADH + H+ (R06927, EC 1.1.1.1). Catalysed by alcohol dehydrogenase, propanol-preferring: adhP.
